Alanine, aspartate and glutamate metabolism in Eubacterium sp. CAG:180
Subsystem of 1262882.0 (lanl/friendlyNets), a genome-scale metabolic model of Eubacterium sp. CAG:180. It holds 15 reactions and 18 genes.
The model file names no subsystems; reactions are grouped by the subsystem or pathway that their identifiers have in BiGG, VMH, KEGG or MetaCyc, so a group may be only a fragment of its pathway.

- O2 + H2O + L-Aspartate -> NH3 + H2O2 + Oxaloacetate in the cytosol. L-Aspartic acid:oxygen oxidoreductase (deaminating) (EC 1.4.3.16, 1.4.3.2), encoded by CCY90222.1.
- 2-Oxoglutarate + L-Aspartate <-> L-Glutamate + Oxaloacetate in the cytosol. L-Aspartate:2-oxoglutarate aminotransferase (EC 2.6.1.1), encoded by CCY91394.1.
- 2-Oxoglutarate + L-Alanine <-> Pyruvate + L-Glutamate in the cytosol. L-Alanine:2-oxoglutarate aminotransferase (EC 2.6.1.2), encoded by CCY91921.1.
- L-Glutamine + D-fructose-6-phosphate <-> L-Glutamate + D-Glucosamine phosphate in the cytosol. L-glutamine:D-fructose-6-phosphate isomerase (deaminating) (EC 2.6.1.16), encoded by CCY90227.1.
- H2O + NAD + L-Glutamate <-> NADH + NH3 + 2-Oxoglutarate + H+ in the cytosol. L-Glutamate:NAD+ oxidoreductase (deaminating) (EC 1.4.1.2, 1.4.1.3, 1.4.1.4), encoded by CCY89893.1.
- H2O + NADP + L-Glutamate <-> NADPH + NH3 + 2-Oxoglutarate + H+ in the cytosol. L-Glutamate:NADP+ oxidoreductase (deaminating) (EC 1.4.1.3, 1.4.1.4), encoded by CCY91566.1 or CCY89893.1 or CCY91407.1.
- NADP + 2 L-Glutamate <-> NADPH + 2-Oxoglutarate + L-Glutamine + H+ in the cytosol. L-Glutamate:NADP+ oxidoreductase (transaminating) (EC 1.4.1.13), encoded by CCY91407.1.
- L-Glutamine + H2O + ATP + L-Aspartate -> L-Asparagine + PPi + AMP + L-Glutamate + 2 H+ in the cytosol. L-aspartate:L-glutamine amido-ligase (AMP-forming) (EC 6.3.5.4), encoded by CCY90063.1.
- ATP + NH3 + L-Glutamate -> ADP + Phosphate + L-Glutamine + H+ in the cytosol. L-Glutamate:ammonia ligase (ADP-forming) (EC 6.3.1.2), encoded by CCY91252.1.
- H2O + L-Glutamine -> NH3 + L-Glutamate in the cytosol. L-Glutamine amidohydrolase (EC 3.5.1.2, 3.5.1.38, 6.3.5.4), encoded by CCY90700.1 or CCY92813.1 or CCY90701.1 or CCY92815.1 or CCY91920.1.
- L-Glutamine + 6-O-phosphonato-beta-D-fructofuranose -> L-Glutamate + D-Glucosamine phosphate in the cytosol. L-glutamine:D-fructose-6-phosphate isomerase (deaminating) (EC 2.6.1.16), no gene assigned.
- L-Aspartate <-> D-Aspartate in the cytosol. aspartate racemase (EC 5.1.1.13), encoded by CCY90059.1.
- H2O + 2 ATP + CO2 + NH3 -> Carbamoylphosphate + 2 ADP + Phosphate + 3 H+ in the cytosol. Carbon-dioxide:ammonia ligase (ADP-forming,carbamate-phosphorylating) (EC 6.3.4.16, 6.3.4.16-), encoded by CCY91410.1.
- Citrulline + ATP + L-Aspartate -> PPi + AMP + 2 H+ + L-Argininosuccinate in the cytosol. L-Citrulline:L-aspartate ligase (AMP-forming) (EC 6.3.4.5), encoded by CCY90875.1.
- L-Argininosuccinate <-> L-Arginine + Fumarate in the cytosol. 2-(Nomega-L-arginino)succinate arginine-lyase (fumarate-forming) (EC 4.3.2.1), encoded by CCY90874.1.

Genes: CCY90222.1, CCY90063.1, CCY91921.1, CCY90874.1, CCY90227.1, CCY89893.1, CCY90059.1, CCY91252.1, CCY91410.1, CCY90700.1, CCY92813.1, CCY90701.1, CCY92815.1, CCY91920.1, CCY91566.1, CCY91407.1, CCY91394.1, CCY90875.1